Lactobacillus plantarum strain T10 (Tjmoutinho/Lactobacillus): Lysine degradation
Organism: Lactiplantibacillus plantarum
3 reactions and 2 genes.
The model file names no subsystems; reactions are grouped by the subsystem or pathway that their identifiers have in BiGG, VMH, KEGG or MetaCyc, so a group may be only a fragment of its pathway.

1. L-3-Aminobutyryl-CoA ammonia-lyase (rxn02170_c), EC 4.3.1.14
   L-3-Aminobutyryl-CoA <-> NH3 + H+ + Crotonyl-CoA  (cytosol)
   Genes: 1590_._327_._peg_._1826

2. 6-Amino-2-oxohexanoate cyclation (rxn02916_c)
   2-Oxo-6-aminocaproate -> H2O + H+ + delta1-Piperideine-2-carboxylate  (cytosol)

3. N2-(D-1-carboxylethyl)-L-lysine:NADP+ oxidoreductase (L-lysine-forming) (rxn00314_c), EC 1.5.1.16
   H2O + NADP + Lysopine <-> NADPH + Pyruvate + L-Lysine + H+  (cytosol)
   Genes: 1590_._327_._peg_._3012